# Cardiolipin Biosynthesis CL(i-14:0/i-15:0/i-22:0/a-17:0)[rac] (PW450601)

Organism: Homo sapiens
Category: Metabolic

## Description
Cardiolipin (CL) is an important component of the inner mitochondrial membrane where it constitutes about 20% of the total lipid composition. It is essential for the optimal function of numerous enzymes that are involved in mitochondrial energy metabolism (Wikipedia). Cardiolipin biosynthesis occurs mainly in the mitochondria, but there also exists an alternative synthesis route for CDP-diacylglycerol that takes place in the endoplasmic reticulum. This second route may supplement this pathway. All membrane-localized enzymes are coloured dark green in the image. First, dihydroxyacetone phosphate (or glycerone phosphate) from glycolysis is used by the cytosolic enzyme glycerol-3-phosphate dehydrogenase [NAD(+)] to synthesize sn-glycerol 3-phosphate. Second, the mitochondrial outer membrane enzyme glycerol-3-phosphate acyltransferase esterifies an acyl-group to the sn-1 position of sn-glycerol 3-phosphate to form 1-acyl-sn-glycerol 3-phosphate (lysophosphatidic acid or LPA). Third, the enzyme 1-acyl-sn-glycerol-3-phosphate acyltransferase converts LPA into phosphatidic acid (PA or 1,2-diacyl-sn-glycerol 3-phosphate) by esterifying an acyl-group to the sn-2 position of the glycerol backbone. PA is then transferred to the inner mitochondrial membrane to continue cardiolipin synthesis. Fourth, magnesium-dependent phosphatidate cytidylyltransferase catalyzes the conversion of PA into CDP-diacylglycerol. Fifth, CDP-diacylglycerol--glycerol-3-phosphate 3-phosphatidyltransferase synthesizes phosphatidylglycerophosphate (PGP). Sixth, phosphatidylglycerophosphatase and protein-tyrosine phosphatase dephosphorylates PGP to form phosphatidylglycerol (PG). Last, cardiolipin synthase catalyzes the synthesis of cardiolipin by transferring a phosphatidyl group from a second CDP-diacylglycerol to PG. It requires a divalent metal cation cofactor.

## Reactions among these elements
1. Dihydroxyacetone phosphate + NADH => Glycerol 3-phosphate + NAD; catalyst: Glycerol-3-phosphate dehydrogenase [NAD(+)], cytoplasmic (GPD1)
2. Isotetradecanoyl-CoA + Glycerol 3-phosphate => Coenzyme A + LysoPA(i-14:0/0:0); catalyst: Glycerol-3-phosphate acyltransferase (GPAM)
3. LysoPA(i-14:0/0:0) + Isopentadecanoyl-CoA => PA(i-14:0/i-15:0) + Coenzyme A; catalyst: 1-Acyl-sn-glycerol-3-phosphate acyltransferase epsilon (AGPAT5)
4. Cytidine triphosphate + PA(i-14:0/i-15:0) => Pyrophosphate + CDP-DG(i-14:0/i-15:0); catalyst: Phosphatidate cytidylyltransferase 2 (CDS2)
5. CDP-DG(i-14:0/i-15:0) + Glycerol 3-phosphate => PGP(i-14:0/i-15:0) + Cytidine monophosphate; catalyst: CDP-diacylglycerol--glycerol-3-phosphate 3-phosphatidyltransferase, mitochondrial (PGS1)

## Proteins
Glycerol-3-phosphate dehydrogenase [NAD(+)], cytoplasmic (GPD1, P21695); 1-Acyl-sn-glycerol-3-phosphate acyltransferase epsilon (AGPAT5, Q9NUQ2); Phosphatidate cytidylyltransferase 2 (CDS2, O95674); CDP-diacylglycerol--glycerol-3-phosphate 3-phosphatidyltransferase, mitochondrial (PGS1, Q32NB8); Phosphatidylglycerophosphatase and protein-tyrosine phosphatase 1 (PTPMT1, Q8WUK0); Cardiolipin synthase (CRLS1, Q9UJA2); Glycerol-3-phosphate acyltransferase

## Genes in the diagram
GPAM

## Metabolites
CDP-DG(i-14:0/i-15:0); CDP-DG(i-22:0/a-17:0); Coenzyme A; Cytidine monophosphate; Cytidine triphosphate; Dihydroxyacetone phosphate; Glycerol 3-phosphate; Hydrogen Ion; Isopentadecanoyl-CoA; Isotetradecanoyl-CoA; LysoPA(i-14:0/0:0); NAD; NADH; PA(i-14:0/i-15:0); PG(16:0/16:0); PGP(i-14:0/i-15:0); Phosphate; Pyrophosphate; Water

## References
PMID 16678169, PMID 21173190, PMID 22409430, PMID 18238778